One subsystem of SRR9206200.asm1 (Gibbons-Lab/2021_microbiome_course_data), a genome-scale metabolic model of an organism or community that the file does not name: 94 reactions and 75 genes.
The model file names no subsystems; reactions are grouped by the subsystem or pathway that their identifiers have in BiGG, VMH, KEGG or MetaCyc, so a group may be only a fragment of its pathway.

- (S)-Propane-1,2-diol [extracellular space] ⇌ (S)-Propane-1,2-diol [cytosol]. S-Propane-1,2-diol facilitated transport, no gene assigned. MetaNetX MNXR94684.
- H+ + L-Lactaldehyde + Nicotinamide adenine dinucleotide - reduced ⇌ (S)-Propane-1,2-diol + Nicotinamide adenine dinucleotide in the cytosol. Lacaldehyde reductase (S-propane-1,2-diol forming) (EC 1.1.1.77), encoded by k141_14_27. Rhea 15933, 15934; KEGG R02258; MetaNetX MNXR95714.
- (S)-Propane-1,2-diol → H2O + Propanal in the cytosol. Propanediol dehydratase (EC 4.2.1.28), no gene assigned. MetaNetX MNXR103104.
- H2O + Nicotinamide adenine dinucleotide phosphate + Propanal → 2 H+ + Nicotinamide adenine dinucleotide phosphate - reduced + Propionate (n-C3:0) in the cytosol. Aldehyde dehydrogenase (propanal, NADP), encoded by k141_32_30. MetaNetX MNXR95754.
- ATP + Coenzyme A + Propionate (n-C3:0) → ADP + Phosphate + Propanoyl-CoA in the cytosol. Acetate-CoA ligase (ADP-forming) (EC 6.2.1.13), encoded by k141_55_53. MetaNetX MNXR95221.
- Propanoyl-CoA + Succinate → Propionate (n-C3:0) + Succinyl-CoA in the cytosol. Propanoyl-CoA: succinate CoA-transferase (EC 2.8.3.1), encoded by k141_46_88. MetaNetX MNXR103103.
- ADP + Propanoyl phosphate ⇌ ATP + Propionate (n-C3:0) in the cytosol. Propionate kinase (EC 2.7.2.15), encoded by k141_5_61. MetaNetX MNXR95897.
- Succinyl-CoA → (S)-Methylmalonyl-CoA in the cytosol. Methylmalonyl-CoA mutase, encoded by k141_32_29. MetaNetX MNXR101660.
- H+ + (S)-Methylmalonyl-CoA → CO2 + Propanoyl-CoA in the cytosol. Methylmalonyl-CoA decarboxylase (EC 4.1.1.41, 4.1.1.9), encoded by k141_42_104. Rhea 21396, 21397; KEGG R00923; MetaNetX MNXR101656.
- Phosphate + Propanoyl-CoA → Coenzyme A + Propanoyl phosphate in the cytosol. Phosphate acetyltransferase (EC 2.3.1.222, 2.3.1.8), encoded by k141_18_45. Rhea 28046, 28047; KEGG R00921; MetaNetX MNXR102416.
- (R)-Methylmalonyl-CoA ⇌ (S)-Methylmalonyl-CoA in the cytosol. Methylmalonyl-CoA epimerase (EC 5.1.99.1), encoded by k141_42_105. Rhea 20553, 20554; KEGG R02765; MetaNetX MNXR101657.
- Succinyl-CoA → (R)-Methylmalonyl-CoA in the cytosol. Methylmalonyl-CoA mutase (EC 5.4.99.2), encoded by k141_32_29 or (k141_32_28 and k141_32_29). Rhea 22888, 22889; KEGG R00833; MetaNetX MNXR101661.
- 3-Methylbutanoic acid + Succinyl-CoA ⇌ Isovaleryl-CoA + Succinate in the cytosol. 3-oxoacid CoA-transferase (Succinyl-CoA: 3-methylbutanoate), encoded by k141_46_88 or k141_47_4. MetaNetX MNXR102149.
- 3-Hydroxypropanal + H+ + Nicotinamide adenine dinucleotide phosphate - reduced ⇌ 1,3-Propanediol + Nicotinamide adenine dinucleotide phosphate in the cytosol. 1,3-propanediol dehydrogenase, encoded by k141_32_30.
- 1,4-alpha-D-glucan → Maltohexaose in the cytosol. Alpha-amylase, encoded by k141_43_110. MetaNetX MNXR95153.
- Maltose + Maltohexaose → D-Glucose + Maltoheptaose in the cytosol. Amylomaltase (maltohexaose) (EC 2.4.1.25), encoded by k141_32_64. MetaNetX MNXR95803.
- H2O + Maltoheptaose → D-Glucose + Maltohexaose in the cytosol. Maltodextrin glucosidase (maltoheptaose) (EC 3.2.1.20), encoded by k141_32_74. MetaNetX MNXR101623.
- H2O + Maltohexaose → D-Glucose + Maltopentaose in the cytosol. Maltodextrin glucosidase (maltohexaose) (EC 3.2.1.20), encoded by k141_32_74. MetaNetX MNXR101622.
- Maltose + Maltopentaose → D-Glucose + Maltohexaose in the cytosol. Amylomaltase (maltopentaose) (EC 2.4.1.25), encoded by k141_32_64. MetaNetX MNXR95802.
- H2O + Maltopentaose → D-Glucose + Maltotetraose in the cytosol. Maltodextrin glucosidase (maltopentaose) (EC 3.2.1.20, 3.2.1.74), encoded by k141_32_74. MetaNetX MNXR101621.
- Maltose + Maltotetraose → D-Glucose + Maltopentaose in the cytosol. Amylomaltase (maltotetraose) (EC 2.4.1.25), encoded by k141_32_64. MetaNetX MNXR95801.
- H2O + Maltotetraose → D-Glucose + Maltotriose in the cytosol. Maltodextrin glucosidase (maltotetraose), encoded by k141_32_74. MetaNetX MNXR101620.
- Maltose + Maltotriose → D-Glucose + Maltotetraose in the cytosol. Amylomaltase (maltotriose) (EC 2.4.1.25), encoded by k141_32_64. MetaNetX MNXR95800.
- H2O + Maltotriose → D-Glucose + Maltose in the cytosol. Maltodextrin glucosidase (maltotriose) (EC 3.2.1.20), encoded by k141_29_1 or k141_32_74. MetaNetX MNXR101619.
- Trehalose ⇌ Maltose in the cytosol. Maltose trehalose isomerase (EC 5.4.99.16), encoded by k141_32_72. Rhea 15145, 15146; KEGG R01557, R06218; MetaNetX MNXR101757.
- N-acetylmuramate 6-phosphate + H2O → N-Acetyl-D-glucosamine 6-phosphate + D-Lactate in the cytosol. N-acetylmuramate 6-phosphate hydrolase (EC 4.2.1.126), encoded by k141_32_24. Rhea 26410, 26411; KEGG R08555; MetaNetX MNXR95273.
- N-Acetyl-D-mannosamine 6-phosphate ⇌ N-Acetyl-D-glucosamine 6-phosphate in the cytosol. N-acetylmannosamine 6-phosphate epimerase (EC 5.1.3.9), no gene assigned. Rhea 25257, 25258; KEGG R02087; MetaNetX MNXR95804.
- Methanol + Nicotinamide adenine dinucleotide ⇌ Formaldehyde + H+ + Nicotinamide adenine dinucleotide - reduced in the cytosol. Alcohol dehydrogenase (methanol) (EC 1.1.1.244), encoded by k141_14_27 or k141_17_69. Rhea 19401, 19402; KEGG R00605; MetaNetX MNXR95708.
- D-Glyceraldehyde + H+ + Nicotinamide adenine dinucleotide - reduced ⇌ Glycerol + Nicotinamide adenine dinucleotide in the cytosol. Alcohol dehydrogenase (glycerol) (EC 1.1.1.21, 1.1.1.72), encoded by k141_14_27 or k141_55_139. Rhea 30027, 30028; KEGG R01036; MetaNetX MNXR95709.
- ATP + Glycerol → ADP + Glycerol 3-phosphate + H+ in the cytosol. Glycerol kinase (EC 2.7.1.30), encoded by k141_66_76. Rhea 21644, 21645; KEGG R00847; MetaNetX MNXR100348.
- Glycerol 3-phosphate + Nicotinamide adenine dinucleotide phosphate ⇌ Dihydroxyacetone phosphate + H+ + Nicotinamide adenine dinucleotide phosphate - reduced in the cytosol. Glycerol-3-phosphate dehydrogenase (NADP) (EC 1.1.1.94), encoded by k141_55_6. Rhea 11096, 11097; KEGG R00844; MetaNetX MNXR99877.
- Dihydroxyacetone phosphate + H2O → Dihydroxyacetone + Phosphate in the cytosol. Alkaline phosphatase (EC 3.1.3.1, 3.1.3.2), encoded by k141_17_44 or k141_30_4 or k141_42_20. Rhea 51728, 51729; KEGG R01010; MetaNetX MNXR95764.
- Dihydroxyacetone + Phosphoenolpyruvate → Dihydroxyacetone phosphate + Pyruvate in the cytosol. Dihydroxyacetone phosphotransferase (EC 2.7.1.121), encoded by k141_35_62 or (k141_35_61 and k141_35_62). Rhea 18381, 18382; KEGG R01012; MetaNetX MNXR97364.
- L-Rhamnulose 1-phosphate ⇌ Dihydroxyacetone phosphate + L-Lactaldehyde in the cytosol. Rhamnulose-1-phosphate aldolase (EC 4.1.2.19), encoded by k141_14_25 or k141_14_29. Rhea 19689, 19690; KEGG R02263; MetaNetX MNXR104043.
- D-Tagatose 1,6-biphosphate ⇌ Dihydroxyacetone phosphate + Glyceraldehyde 3-phosphate in the cytosol. Tagatose-bisphosphate aldolase (EC 4.1.2.40), encoded by k141_24_174. Rhea 22948, 22949; KEGG R01069; MetaNetX MNXR104798.
- Butanol + Nicotinamide adenine dinucleotide ⇌ Butanal + H+ + Nicotinamide adenine dinucleotide - reduced in the cytosol. Alcohol dehydrogenase (butanol) (EC 1.1.1.-), encoded by k141_14_27. Rhea 33199, 33200; KEGG R03544; MetaNetX MNXR95728.
- Butanal + H2O + Nicotinamide adenine dinucleotide → Butyrate (n-C4:0) + 2 H+ + Nicotinamide adenine dinucleotide - reduced in the cytosol. Aldehyde dehydrogenase (butanal, NAD), no gene assigned. MetaNetX MNXR95755.
- Acetyl-CoA + Butyrate (n-C4:0) → Acetate + Butanoyl-CoA in the cytosol. Acetyl-CoA:butyrate-CoA transferase (EC 2.8.3.8), no gene assigned. MetaNetX MNXR96217.
- N-Acetyl-D-mannosamine + ATP → N-Acetyl-D-mannosamine 6-phosphate + ADP + H+ in the cytosol. N-acetyl-D-mannosamine kinase (EC 2.7.1.60), encoded by k141_24_264. Rhea 25253, 25254; KEGG R02705; MetaNetX MNXR95805.
- L-Arabinose ⇌ L-Ribulose in the cytosol. L-arabinose isomerase (EC 5.3.1.4, 5.3.1.5), no gene assigned. MetaNetX MNXR95922.
- ATP + L-Ribulose → ADP + H+ + L-Ribulose 5-phosphate in the cytosol. L-ribulokinase (L-ribulose) (EC 2.7.1.16), encoded by k141_66_148. Rhea 22072, 22073; KEGG R02439; MetaNetX MNXR103433.
- L-Ribulose 5-phosphate ⇌ D-Xylulose 5-phosphate in the cytosol. L-ribulose-phosphate 4-epimerase (EC 5.1.3.4), encoded by k141_18_68. Rhea 22368, 22369; KEGG R05850; MetaNetX MNXR103434.
- 6-Phospho-beta-D-glucosyl-(1,4)-D-glucose + H2O → D-Glucose 6-phosphate + D-Glucose in the cytosol. 6-phospho-beta-glucosidase, no gene assigned. MetaNetX MNXR96242.
- D-Glucose 1-phosphate ⇌ D-Glucose 6-phosphate in the cytosol. Phosphoglucomutase (EC 5.4.2.2, 5.4.2.5, 5.4.2.8), encoded by k141_42_20 or k141_42_61 or k141_66_188 or k141_66_22. KEGG R08639; MetaNetX MNXR102548.
- Cyclic diguanosine monophosphate + H2O → 5-Phosphoguanylyl(3->5)guanosine + H+ in the cytosol. 3,5-cyclic-nucleotide phosphodiesterase, encoded by k141_24_265 or k141_24_273 or k141_44_54 or k141_44_67. MetaNetX MNXR96524.
- D-tartrate → H2O + Oxaloacetate in the cytosol. D(-)-tartrate dehydratase (EC 4.2.1.81), encoded by k141_24_173. Rhea 18289, 18290; KEGG R00340; MetaNetX MNXR97802.
- D-Fructose 1-phosphate + H2O → D-Fructose + Phosphate in the cytosol. D-fructose 1-phosphate phosphatase, encoded by k141_42_20.
- ATP + D-Fructose → ADP + D-Fructose 6-phosphate + H+ in the cytosol. Hexokinase (D-fructose:ATP) (EC 2.7.1.1, 2.7.1.4), encoded by k141_24_240 or k141_24_264 or k141_44_118 or k141_55_107. KEGG R00867; MetaNetX MNXR100614.
- D-Fructose 6-phosphate + H2O → D-Fructose + Phosphate in the cytosol. D-fructose 6-phosphate phosphatase, encoded by k141_42_20. MetaNetX MNXR99077.
- D-Mannitol 1-phosphate + Nicotinamide adenine dinucleotide ⇌ D-Fructose 6-phosphate + H+ + Nicotinamide adenine dinucleotide - reduced in the cytosol. Mannitol-1-phosphate 5-dehydrogenase (EC 1.1.1.17), encoded by k141_66_15. Rhea 19661, 19662; KEGG R02703; MetaNetX MNXR101311.
- D-Mannose 6-phosphate ⇌ D-Fructose 6-phosphate in the cytosol. Mannose-6-phosphate isomerase (EC 5.3.1.8), encoded by k141_17_99 or k141_32_60. KEGG R01819; MetaNetX MNXR101382.
- Nicotinamide adenine dinucleotide + D-Sorbitol 6-phosphate ⇌ D-Fructose 6-phosphate + H+ + Nicotinamide adenine dinucleotide - reduced in the cytosol. Sorbitol-6-phosphate dehydrogenase (EC 1.1.1.140), no gene assigned. Rhea 19837, 19838; KEGG R05607; MetaNetX MNXR104285.
- H2O + Sucrose 6-phosphate → D-Fructose + D-Glucose 6-phosphate in the cytosol. Beta-fructofuranosidase (EC 3.2.1.26), no gene assigned. KEGG R03921; MetaNetX MNXR99590.
- ATP + D-Fructose 1-phosphate → ADP + D-Fructose 1,6-bisphosphate + H+ in the cytosol. Fructose-1-phosphate kinase (EC 2.7.1.56), encoded by k141_24_240. Rhea 14213, 14214; MetaNetX MNXR99652.
- D-Glucosamine 6-phosphate + H2O → D-Fructose 6-phosphate + Ammonium in the cytosol. Glucosamine-6-phosphate deaminase (EC 3.5.99.6), encoded by k141_17_102 or k141_17_103. KEGG R00765; MetaNetX MNXR99905.
- Beta D-Galactose → D-Galactose in the periplasm. Aldose-1-epimerase (EC 5.1.3.3), encoded by k141_47_22. Rhea 28675, 28676; MetaNetX MNXR99987.
- H2O + Melibiose → D-Galactose + D-Glucose in the cytosol. A-galactosidase (melibiose) (EC 3.2.1.22), encoded by k141_14_6. MetaNetX MNXR138470.
- ATP + D-Galactose ⇌ ADP + Alpha-D-Galactose 1-phosphate + H+ in the cytosol. Galactokinase (EC 2.7.1.6), encoded by k141_18_79. Rhea 13553, 13554; KEGG R01092; MetaNetX MNXR99985.
- Alpha-D-Galactose 1-phosphate + UDPglucose ⇌ D-Glucose 1-phosphate + UDPgalactose in the cytosol. UDPglucose--hexose-1-phosphate uridylyltransferase (EC 2.7.7.12), no gene assigned. Rhea 13989, 13990; KEGG R00955; MetaNetX MNXR143436.
- UDPglucose ⇌ UDPgalactose in the cytosol. UDPglucose 4-epimerase (EC 5.1.3.2), encoded by k141_29_70 or k141_43_25 or k141_44_51. Rhea 22168, 22169; KEGG R00291; MetaNetX MNXR143428.
- Galactitol 1-phosphate + Nicotinamide adenine dinucleotide ⇌ H+ + Nicotinamide adenine dinucleotide - reduced + D-Tagatose 6-phosphate in the cytosol. Galactitol-1-phosphate dehydrogenase (EC 1.1.1.251), no gene assigned. KEGG R05571; MetaNetX MNXR100275.
- ATP + D-Tagatose 6-phosphate → ADP + H+ + D-Tagatose 1,6-biphosphate in the cytosol. Phosphofructokinase (EC 2.7.1.11, 2.7.1.144, 2.7.1.56), encoded by k141_42_144 or k141_55_108. Rhea 12420, 12421; KEGG R03236; MetaNetX MNXR102509.
- Glycolate + Ubiquinone-8 → Glyoxylate + Ubiquinol-8 in the cytosol. Glycolate oxidase, no gene assigned. MetaNetX MNXR100339.
- ATP + D-Mannose → ADP + H+ + D-Mannose 6-phosphate in the cytosol. Hexokinase (D-mannose:ATP) (EC 2.7.1.1, 2.7.1.7), no gene assigned. Rhea 11028, 11029; KEGG R01326; MetaNetX MNXR95795.
- D-Mannose 1-phosphate ⇌ D-Mannose 6-phosphate in the cytosol. Phosphomannomutase (EC 5.4.2.8), encoded by k141_66_188 or k141_66_22. Rhea 11140, 11141; KEGG R01818; MetaNetX MNXR101729.
- Hydroxypyruvate ⇌ 2-Hydroxy-3-oxopropanoate in the cytosol. Hydroxypyruvate isomerase (EC 5.3.1.22), no gene assigned. Rhea 11952, 11953; KEGG R01394; MetaNetX MNXR100692.
- 2-Hydroxy-3-oxopropanoate + H+ + Nicotinamide adenine dinucleotide - reduced ⇌ (R)-Glycerate + Nicotinamide adenine dinucleotide in the cytosol. Tartronate semialdehyde reductase (EC 1.1.1.60), no gene assigned. Rhea 18845, 18846; KEGG R01745; MetaNetX MNXR100682.
- H+ + Hydroxypyruvate + Nicotinamide adenine dinucleotide - reduced → (R)-Glycerate + Nicotinamide adenine dinucleotide in the cytosol. Hydroxypyruvate reductase (NADH) (EC 1.1.1.26, 1.1.1.29, 1.1.1.81), encoded by k141_24_65 or k141_42_55 or k141_55_44 or k141_66_117. Rhea 17905, 17906; KEGG R01388; MetaNetX MNXR100325.
- H+ + Hydroxypyruvate + Nicotinamide adenine dinucleotide phosphate - reduced → (R)-Glycerate + Nicotinamide adenine dinucleotide phosphate in the cytosol. Hydroxypyruvate reductase (NADPH) (EC 1.1.1.79, 1.1.1.81), encoded by k141_66_117. Rhea 18657, 18658; KEGG R01392; MetaNetX MNXR100336.
- H2O + Lactose → D-Galactose + D-Glucose in the cytosol. B-galactosidase (EC 3.2.1.108, 3.2.1.23), encoded by k141_14_94 or k141_71_68. Rhea 10076, 10077; KEGG R01100, R06114; MetaNetX MNXR101000.
- H2O + Lactose → D-Galactose + D-Glucose in the periplasm. B-galactosidase (EC 3.2.1.108, 3.2.1.23), encoded by k141_24_212 or k141_71_69. Rhea 10076, 10077; KEGG R01100, R06114; MetaNetX MNXR101000.
- L-Lyxose → L-Xylulose in the cytosol. Lyxose isomerase (EC 5.3.1.-), encoded by k141_14_28. KEGG R01906; MetaNetX MNXR138561.
- ATP + L-Xylulose → ADP + H+ + L-Xylulose 5-phosphate in the cytosol. L-xylulokinase (EC 2.7.1.53), encoded by k141_66_148. Rhea 18869, 18870; KEGG R01901; MetaNetX MNXR138925.
- L-Xylulose 5-phosphate → L-Ribulose 5-phosphate in the cytosol. L-xylulose 5-phosphate 3-epimerase (EC 5.-.-.-, 5.1.3.22), no gene assigned. Rhea 18497, 18498; KEGG R03244; MetaNetX MNXR105224.
- 2-Oxobutanoate + Coenzyme A → Formate + Propanoyl-CoA in the cytosol. 2-Oxobutanoate formate lyase (EC 2.3.1.54), encoded by k141_24_231 or k141_47_17 or k141_47_18 or (k141_24_231 and k141_24_232) or (k141_24_232 and k141_47_18) or (k141_47_17 and k141_47_18). Rhea 28054, 28055; KEGG R06987; MetaNetX MNXR102135.
- H+ + D-Lactaldehyde + Nicotinamide adenine dinucleotide phosphate - reduced → (R)-Propane-1,2-diol + Nicotinamide adenine dinucleotide phosphate in the cytosol. Propane-1,2-diol:NADP+ 1-oxidoreductase (EC 1.1.1), encoded by k141_29_43 or k141_66_114. MetaNetX MNXR103108.
- Alpha-D-Ribose 1-phosphate ⇌ Alpha-D-Ribose 5-phosphate in the cytosol. Phosphopentomutase (EC 5.4.2.2, 5.4.2.7), encoded by k141_66_188 or k141_66_22. MetaNetX MNXR103115.
- 2-Deoxy-D-ribose 1-phosphate ⇌ 2-Deoxy-D-ribose 5-phosphate in the cytosol. Phosphopentomutase 2 (deoxyribose) (EC 5.4.2.7), no gene assigned. Rhea 25205, 25206; KEGG R02749; MetaNetX MNXR103116.
- 2-Deoxy-D-ribose 5-phosphate → Acetaldehyde + Glyceraldehyde 3-phosphate in the cytosol. Deoxyribose-phosphate aldolase (EC 4.1.2.4), encoded by k141_40_8. Rhea 12821, 12822; KEGG R01066; MetaNetX MNXR97787.
- Acetaldehyde + H2O + Nicotinamide adenine dinucleotide phosphate → Acetate + 2 H+ + Nicotinamide adenine dinucleotide phosphate - reduced in the cytosol. Aldehyde dehydrogenase (acetaldehyde, NADP) (EC 1.2.1.-, 1.2.1.4, 1.2.1.5), encoded by k141_32_30. Rhea 25298, 25299; KEGG R00711; MetaNetX MNXR95750.
- L-Rhamnose ⇌ L-Rhamnulose in the cytosol. L-rhamnose isomerase (EC 5.3.1.14), encoded by k141_14_28. Rhea 23160, 23161; KEGG R02437; MetaNetX MNXR104038.
- ATP + L-Rhamnulose → ADP + H+ + L-Rhamnulose 1-phosphate in the cytosol. Rhamnulokinase (EC 2.7.1.5), encoded by k141_14_29. Rhea 20117, 20118; KEGG R03014; MetaNetX MNXR104039.
- H2O + D-Ribulose 5-phosphate → Phosphate + D-Ribulose in the cytosol. Ribulose-5-Phosphate Phosphatase, encoded by k141_42_20.
- H2O + Sucrose → D-Fructose + D-Glucose in the cytosol. Sucrose hydrolyzing enzyme (EC 2.4.1.10, 2.4.1.4, 2.4.1.9, 3.2.1.10, 3.2.1.20, 3.2.1.26, 3.2.1.48), encoded by k141_32_73 or k141_32_74. KEGG R00801, R06087; MetaNetX MNXR104638.
- H2O + Alpha,alpha'-Trehalose 6-phosphate → D-Glucose 6-phosphate + D-Glucose in the cytosol. Trehalose-6-phosphate hydrolase (EC 3.2.1.122, 3.2.1.93), encoded by k141_32_72 or k141_32_74. Rhea 23008, 23009; KEGG R00837, R06113; MetaNetX MNXR104925.
- H2O + Alpha,alpha'-Trehalose 6-phosphate → Phosphate + Trehalose in the cytosol. Trehalose-phosphatase (EC 3.1.3.12), encoded by k141_5_61. Rhea 23420, 23421; KEGG R02778, R06228; MetaNetX MNXR104926.
- H2O + UDPglucose → D-Glucose 1-phosphate + 2 H+ + UMP in the periplasm. UDPglucose pyrophosphohydrolase (EC 3.6.1.45, 3.6.1.8, 3.6.1.9), no gene assigned. Rhea 29555, 29556; KEGG R00287; MetaNetX MNXR143430.
- Flavin adenine dinucleotide oxidized + Pentanoyl-CoA ⇌ Flavin adenine dinucleotide reduced + Pent-2-enoyl-CoA in the cytosol. Acyl-CoA dehydrogenase (pentanoyl-CoA), encoded by k141_42_154. Rhea 43456, 43457; MetaNetX MNXR105196.
- D-Xylose ⇌ D-Xylulose in the cytosol. Xylose isomerase (EC 5.3.1.5), no gene assigned. Rhea 22816, 22817; KEGG R01432; MetaNetX MNXR105253.
- ATP + D-Xylulose → ADP + H+ + D-Xylulose 5-phosphate in the cytosol. Xylulokinase (EC 2.7.1.17), encoded by k141_66_148. Rhea 10964, 10965; KEGG R01639; MetaNetX MNXR105255.
- ATP + D-Gluconate → 6-Phospho-D-gluconate + ADP + H+ in the cytosol. Gluconokinase (EC 2.7.1.12), encoded by k141_66_148. Rhea 19433, 19434; KEGG R01737; MetaNetX MNXR100390.
- 6-Phospho-D-gluconate + H2O → D-Gluconate + Phosphate in the cytosol. Phosphogluconate phosphatase, encoded by k141_42_20.
- ATP + Coenzyme A + Phenylacetic acid → AMP + Phenylacetyl-CoA + Diphosphate in the cytosol. Phenylacetate-CoA ligase (EC 6.2.1.30), encoded by k141_14_84. Rhea 20956, 20957; KEGG R02539; MetaNetX MNXR102315.
- H2O + Phenylacetyl-CoA → Coenzyme A + H+ + Phenylacetic acid in the cytosol. Phenylacetyl-CoA thioesterase, no gene assigned.

Subsystem: Alternate Carbon Metabolism